Folate biosynthesis in an organism or community that the file does not name
Subsystem of SRR9205987.asm1 (Gibbons-Lab/2021_microbiome_course_data), a genome-scale metabolic model of an organism or community that the file does not name. It holds 5 reactions and 3 genes.
The model file names no subsystems; reactions are grouped by the subsystem or pathway that their identifiers have in BiGG, VMH, KEGG or MetaCyc, so a group may be only a fragment of its pathway.

reaction | equation | compartment | EC | gene rule | PMID
Dihydrofolate:NAD+ oxidoreductase | Folate + H+ + NADH → 7,8-Dihydrofolate + NAD+ | cytosol | 1.5.1.3 | k141_3_133 or k141_3_134 | -
Dihydroneopterin aldolase | Dihydroneopterin → 2 Amino 4 hydroxy 6 hydroxymethyl 7 8 dihydropteridine + Glycolaldehyde | cytosol | - | - | -
Dihydropteroate synthase | 2 Amino 4 hydroxy 6 hydroxymethyl 7 8 dihydropteridine + 4-Aminobenzoate → Dihydropteroate + H2O | cytosol | - | k141_60_120 | -
5,6,7,8-Tetrahydrofolate:NAD+ oxidoreductase | Folate + 2 H+ + 2 NADH → 2 NAD+ + 5,6,7,8-Tetrahydrofolate | cytosol | 1.5.1.3 | k141_3_133 or k141_3_134 | -
5,6,7,8-Tetrahydrofolate:NADP+ oxidoreductase | Folate + 2 H+ + 2 NADPH → 2 NADP+ + 5,6,7,8-Tetrahydrofolate | cytosol | 1.5.1.3 | k141_3_133 or k141_3_134 | -